# Ubiquinone and other terpenoid-quinone biosynthesis - Thermus thermophilus SG0.5JP17-16
KEGG pathway tts00130
Organism: Thermus thermophilus SG0.5JP17-16 (Prokaryotes > Bacteria > Deinococcota > Thermus)
The steps and any description are KEGG's general ones. This genome's genes are matched to them by orthology.
Class: Metabolism > Metabolism of cofactors and vitamins

Ubiquinone (UQ), also called coenzyme Q, and plastoquinone (PQ) are electron carriers in oxidative phosphorylation and photosynthesis, respectively. The quinoid nucleus of ubiquinone is derived from the shikimate pathway; 4-hydroxybenzoate is directly formed from chorismate in bacteria, while it can be formed from either chorismate or tyrosine in yeast. The following biosynthesis of terpenoid moiety involves reactions of prenylation, decarboxylation, and three hydroxylations alternating with three methylations. The order of these reactions are somewhat different between bacteria and yeast. Phylloquinone (vitamin K1), menaquinone (vitamin K2), and tocopherol (vitamin E) are fat-soluble vitamins. Phylloquinone is a compound present in all photosynthetic plants serving as a cofactor for photosystem I-mediated electron transport. Menaquinone is an obligatory component of the electron-transfer pathway in bacteria.

Menaquinone biosynthesis, futalosine pathway (module M00930, complete in this genome):
1. Chorismate => 3-[(1-Carboxyvinyl)oxy]benzoate. Chorismate <=> 3-[(1-Carboxyvinyl)oxy]benzoate + H2O (R10666, EC 4.2.1.151). Catalysed by chorismate dehydratase: Ththe16_0808.
2. 3-[(1-Carboxyvinyl)oxy]benzoate => 6-Amino-6-deoxyfutalosine. S-Adenosyl-L-methionine + 3-[(1-Carboxyvinyl)oxy]benzoate + H2O <=> 6-Amino-6-deoxyfutalosine + L-Methionine + HCO3- (R10667, EC 2.5.1.120). Catalysed by aminodeoxyfutalosine synthase: Ththe16_0809.
3. 6-Amino-6-deoxyfutalosine => Futalosine. 6-Amino-6-deoxyfutalosine + H2O <=> Futalosine + Ammonia (R10695, EC 3.5.4.40). Catalysed by aminodeoxyfutalosine deaminase: Ththe16_0874.
4. Futalosine => Dehypoxanthine futalosine. Futalosine + H2O <=> Dehypoxanthine futalosine + Hypoxanthine (R08587, EC 3.2.2.26). Catalysed by futalosine hydrolase: Ththe16_0556.
5. Dehypoxanthine futalosine => Cyclic dehypoxanthine futalosine. Dehypoxanthine futalosine + S-Adenosyl-L-methionine <=> Cyclic dehypoxanthine futalosine + 5'-Deoxyadenosine + L-Methionine (R08588, EC 1.21.98.1). Catalysed by cyclic dehypoxanthinyl futalosine synthase: Ththe16_1102.
6. Cyclic dehypoxanthine futalosine => 1,4-Dihydroxy-6-naphthoate. Cyclic dehypoxanthine futalosine <=> 1,4-Dihydroxy-6-naphthoate + Glycerone (R08589, EC 4.1.99.29). Catalysed by 5,8-dihydroxy-2-naphthoate synthase: Ththe16_1586.

Further reactions:
- (1R,6R)-6-Hydroxy-2-succinylcyclohexa-2,4-diene-1-carboxylate => 2-Succinylbenzoate. 2-Succinylbenzoate + H2O <=> (1R,6R)-6-Hydroxy-2-succinylcyclohexa-2,4-diene-1-carboxylate (R04031, EC 4.2.1.113). Catalysed by o-succinylbenzoate synthase: Ththe16_0876.
- 1,4-Dihydroxy-2-naphthoyl-CoA => 1,4-Dihydroxy-2-naphthoate. 1,4-Dihydroxy-2-naphthoyl-CoA + H2O <=> 1,4-Dihydroxy-2-naphthoate + CoA (R07262, EC 3.1.2.28). Catalysed by 1,4-dihydroxy-2-naphthoyl-CoA hydrolase: Ththe16_1562.
- 4-Hydroxybenzoate + all-trans-Polyprenyl diphosphate => 4-Hydroxy-3-polyprenylbenzoate. all-trans-Polyprenyl diphosphate + 4-Hydroxybenzoate <=> 4-Hydroxy-3-polyprenylbenzoate + Diphosphate (R05000, EC 2.5.1.39). Catalysed by 4-hydroxybenzoate polyprenyltransferase: Ththe16_0612.
- 2-Methoxy-6-all-trans-polyprenyl-1,4-benzoquinol => 5-Methoxy-2-methyl-3-(all-trans-polyprenyl)benzene-1,4-diol. S-Adenosyl-L-methionine + 2-Methoxy-6-all-trans-polyprenyl-1,4-benzoquinol <=> S-Adenosyl-L-homocysteine + 5-Methoxy-2-methyl-3-(all-trans-polyprenyl)benzene-1,4-diol (R09737, EC 2.1.1.201). Catalysed by demethylmenaquinone methyltransferase / 2-methoxy-6-polyprenyl-1,4-benzoquinol methylase: Ththe16_1867.
- Demethylmenaquinol => Menaquinol. Demethylmenaquinol + S-Adenosyl-L-methionine <=> Menaquinol + S-Adenosyl-L-homocysteine (R09736, EC 2.1.1.163). Catalysed by demethylmenaquinone methyltransferase / 2-methoxy-6-polyprenyl-1,4-benzoquinol methylase: Ththe16_1867.
- 4-Hydroxy-3-polyprenylbenzoate => 2-Polyprenylphenol. 2-Polyprenylphenol + CO2 <=> 4-Hydroxy-3-polyprenylbenzoate (R04985, EC 4.1.1.98). Catalysed by 4-hydroxy-3-polyprenylbenzoate decarboxylase: Ththe16_0374; flavin prenyltransferase: Ththe16_1917.
- 2-Polyprenyl-6-methoxy-1,4-benzoquinone + S-Adenosyl-L-methionine <=> 2-Polyprenyl-3-methyl-6-methoxy-1,4-benzoquinone + S-Adenosyl-L-homocysteine (R08774). Catalysed by demethylmenaquinone methyltransferase / 2-methoxy-6-polyprenyl-1,4-benzoquinol methylase: Ththe16_1867.

Compounds on the reference map, across all species:
L-Tyrosine; 4-Hydroxybenzoate; p-Coumaroyl-CoA; Chorismate; Geranyl diphosphate; Geranylgeranyl diphosphate; Ubiquinol; trans-Cinnamate; Homogentisate; 4-Coumarate; Menaquinone; Isochorismate; 3-(4-Hydroxyphenyl)pyruvate; Phylloquinone; alpha-Tocopherol; gamma-Tocopherol; 2-Succinylbenzoate; 4-Hydroxybenzoyl-CoA; 2-Succinylbenzoyl-CoA; Phylloquinol; 1,4-Dihydroxy-2-naphthoate; (R)-3-(4-Hydroxyphenyl)lactate; 4-(beta-D-Glucosyloxy)benzoate; all-trans-Nonaprenyl diphosphate; Phytyl diphosphate; 2-Polyprenylphenol; (1R,6R)-6-Hydroxy-2-succinylcyclohexa-2,4-diene-1-carboxylate; Menaquinol; all-trans-Polyprenyl diphosphate; 4-Hydroxy-3-polyprenylbenzoate; Vitamin K1 epoxide; Spirodilactone; Geranylhydroquinone; 2-Phytyl-1,4-naphthoquinone; delta-Tocopherol; beta-Tocopherol; alpha-Tocotrienol; beta-Tocotrienol; gamma-Tocotrienol; delta-Tocotrienol; 1,4-Dihydroxy-2-naphthoyl-CoA; 2-Methyl-6-phytylquinol; 2,3-Dimethyl-5-phytylquinol; 2-Succinyl-5-enolpyruvyl-6-hydroxy-3-cyclohexene-1-carboxylate; Plastoquinol-9; Futalosine; Dehypoxanthine futalosine; Cyclic dehypoxanthine futalosine; 1,4-Dihydroxy-6-naphthoate; Shikonin; 2-Polyprenyl-6-hydroxyphenol; 2-Polyprenyl-6-methoxyphenol; 3,4-Dihydroxy-5-polyprenylbenzoate; 3-Methoxy-4-hydroxy-5-polyprenylbenzoate; 2-Methyl-6-solanyl-1,4-benzoquinol; Geranyl-hydroxybenzoate; 3''-Hydroxy-geranylhydroquinone; Deoxyshikonin; Dihydroechinofuran; Dihydroshikonofuran; Demethylmenaquinol; 2-Methoxy-6-all-trans-polyprenyl-1,4-benzoquinol; 5-Methoxy-2-methyl-3-(all-trans-polyprenyl)benzene-1,4-diol; 2,3-Epoxymenaquinone; 6-Geranylgeranyl-2-methylbenzene-1,4-diol; 6-Geranylgeranyl-2,3-dimethylbenzene-1,4-diol; 3-[(1-Carboxyvinyl)oxy]benzoate; 6-Amino-6-deoxyfutalosine; Demethylphylloquinol; 3-Demethylubiquinol; 2-Carboxy-1,4-naphthoquinone

Modules complete in this genome:
- Menaquinone biosynthesis, futalosine pathway (M00930)

Related pathways:
- Oxidative phosphorylation; Phenylalanine, tyrosine and tryptophan biosynthesis; Terpenoid backbone biosynthesis
